Sphingolipid metabolism - Cellvibrio sp. PSBB023
KEGG pathway ceb00600
Organism: Cellvibrio sp. PSBB023 (Prokaryotes > Bacteria > other Gammaproteobacteria > Cellvibrio)
The steps and any description are KEGG's general ones. This genome's genes are matched to them by orthology.
Class: Metabolism > Lipid metabolism

[Reactions]
* Digalactosylceramide => Galactosylceramide. Digalactosylceramide + H2O <=> Galactosylceramide + D-Galactose (R04019, EC 3.2.1.22). Catalysed by alpha-galactosidase: B0D95_16685.
* Glucosylceramide => N-Acylsphingosine. Glucosylceramide + H2O <=> D-Glucose + N-Acylsphingosine (R01498, EC 3.2.1.45). Catalysed by glucosylceramidase: B0D95_12550.
* Lactosylceramide => Glucosylceramide. Lactosylceramide + H2O <=> Glucosylceramide + D-Galactose (R03355, EC 3.2.1.23). Catalysed by beta-galactosidase: B0D95_04510.
* Gangliotriaosylceramide-II3 sulfate => Lactosylceramide sulfate. Gangliotriaosylceramide-II3 sulfate + H2O <=> Lactosylceramide sulfate + N-Acetyl-D-galactosamine (R12963, EC 3.2.1.52). Catalysed by hexosaminidase: B0D95_05310, B0D95_12825, B0D95_16780.
* Globoside => alpha-D-Galactosyl-(1->4)-beta-D-galactosyl-(1->4)-beta-D-glucosyl-(1<->1)-ceramide. alpha-D-Galactosyl-(1->4)-beta-D-galactosyl-(1->4)-beta-D-glucosyl-(1<->1)-ceramide + N-Acetyl-D-galactosamine <=> Globoside + H2O (R04184, EC 3.2.1.52). Catalysed by hexosaminidase: B0D95_05310, B0D95_12825, B0D95_16780.
* alpha-D-Galactosyl-(1->4)-beta-D-galactosyl-(1->4)-beta-D-glucosyl-(1<->1)-ceramide => Lactosylceramide. alpha-D-Galactosyl-(1->4)-beta-D-galactosyl-(1->4)-beta-D-glucosyl-(1<->1)-ceramide + H2O <=> D-Galactose + Lactosylceramide (R03618, EC 3.2.1.22). Catalysed by alpha-galactosidase: B0D95_16685.
* N-Acetyl-D-galactosaminyl-(N-acetylneuraminyl)-D-galactosyl-D-glucosylceramide => GM3. N-Acetyl-D-galactosaminyl-(N-acetylneuraminyl)-D-galactosyl-D-glucosylceramide + H2O <=> GM3 + N-Acetyl-D-galactosamine (R04586, EC 3.2.1.52). Catalysed by hexosaminidase: B0D95_05310, B0D95_12825, B0D95_16780.
* GA2 => Lactosylceramide. GA2 + H2O <=> Lactosylceramide + N-Acetyl-D-galactosamine (R03492, EC 3.2.1.52). Catalysed by hexosaminidase: B0D95_05310, B0D95_12825, B0D95_16780.
* D-Glucosylsphingosine => Sphingosine. D-Glucosylsphingosine + H2O <=> D-Glucose + Sphingosine (R13178, EC 3.2.1.45). Catalysed by glucosylceramidase: B0D95_12550.
